Respiratory chain in an organism or community that the file does not name
Subsystem of SRR9220393.asm1 (Gibbons-Lab/2021_microbiome_course_data), a genome-scale metabolic model of an organism or community that the file does not name. It holds 3 reactions and 11 genes.
The model file names no subsystems; reactions are grouped by the subsystem or pathway that their identifiers have in BiGG, VMH, KEGG or MetaCyc, so a group may be only a fragment of its pathway.

- Hydrogen [extracellular space] + 2 H+ [cytosol] + Menaquinone 6 [cytosol] → 2 H+ [extracellular space] + Menaquinol 6 [cytosol]. HYDA1, encoded by k141_199_152 and k141_199_154 and k141_199_155.
- H+ + Menaquinone 6 + NADPH → Menaquinol 6 + NADP+ in the cytosol. NADPHQR, encoded by k141_50_54.
- 3 H+ [cytosol] + Menaquinone 6 [cytosol] + NADPH [cytosol] → 2 H+ [extracellular space] + Menaquinol 6 [cytosol] + NADP+ [cytosol]. NDH 1, encoded by k141_101_100 and k141_101_88 and k141_101_89 and k141_101_90 and k141_101_94 and k141_101_98 and k141_101_99.

Genes: k141_199_152, k141_199_154, k141_199_155, k141_50_54, k141_101_100, k141_101_88, k141_101_89, k141_101_90, k141_101_94, k141_101_98, k141_101_99